# Cardiolipin Biosynthesis CL(22:6(4Z,7Z,10Z,13Z,16Z,19Z)/18:1(9Z)/14:0/18:1(9Z)) (SMP0241599)

Organism: Homo sapiens
Category: Metabolite Pathway / Metabolic

## Summary
Cardiolipin (CL) is an important component of the inner mitochondrial membrane where it constitutes about 20% of the total lipid composition. It is essential for the optimal function of numerous enzymes that are involved in mitochondrial energy metabolism (Wikipedia). Cardiolipin biosynthesis occurs mainly in the mitochondria, but there also exists an alternative synthesis route for CDP-diacylglycerol that takes place in the endoplasmic reticulum. This second route may supplement this pathway. All membrane-localized enzymes are coloured dark green in the image. First, dihydroxyacetone phosphate (or glycerone phosphate) from glycolysis is used by the cytosolic enzyme glycerol-3-phosphate dehydrogenase [NAD(+)] to synthesize sn-glycerol 3-phosphate. Second, the mitochondrial outer membrane enzyme glycerol-3-phosphate acyltransferase esterifies an acyl-group to the sn-1 position of sn-glycerol 3-phosphate to form 1-acyl-sn-glycerol 3-phosphate (lysophosphatidic acid or LPA). Third, the enzyme 1-acyl-sn-glycerol-3-phosphate acyltransferase converts LPA into phosphatidic acid (PA or 1,2-diacyl-sn-glycerol 3-phosphate) by esterifying an acyl-group to the sn-2 position of the glycerol backbone. PA is then transferred to the inner mitochondrial membrane to continue cardiolipin synthesis. Fourth, magnesium-dependent phosphatidate cytidylyltransferase catalyzes the conversion of PA into CDP-diacylglycerol. Fifth, CDP-diacylglycerol--glycerol-3-phosphate 3-phosphatidyltransferase synthesizes phosphatidylglycerophosphate (PGP). Sixth, phosphatidylglycerophosphatase and protein-tyrosine phosphatase dephosphorylates PGP to form phosphatidylglycerol (PG). Last, cardiolipin synthase catalyzes the synthesis of cardiolipin by transferring a phosphatidyl group from a second CDP-diacylglycerol to PG. It requires a divalent metal cation cofactor.

## Proteins
Glycerol-3-phosphate dehydrogenase [NAD(+)], cytoplasmic (GPD1, P21695); 1-Acyl-sn-glycerol-3-phosphate acyltransferase epsilon (AGPAT5, Q9NUQ2); Phosphatidate cytidylyltransferase 2 (CDS2, O95674); CDP-diacylglycerol--glycerol-3-phosphate 3-phosphatidyltransferase, mitochondrial (PGS1, Q32NB8); Phosphatidylglycerophosphatase and protein-tyrosine phosphatase 1 (PTPMT1, Q8WUK0); Cardiolipin synthase (CRLS1, Q9UJA2); Glycerol-3-phosphate acyltransferase

## Genes in the diagram
GPAM

## Metabolites
CDP-DG(14:0/18:1(9Z)); CDP-DG(22:6(4Z,7Z,10Z,13Z,16Z,19Z)/18:1(9Z)); Coenzyme A; Cytidine monophosphate; Cytidine triphosphate; Dihydroxyacetone phosphate; Docosahexaenoyl-CoA; Glycerol 3-phosphate; Hydrogen Ion; LysoPA(22:6(4Z,7Z,10Z,13Z,16Z,19Z)/0:0); NAD; NADH; Oleoyl-CoA; PA(22:6(4Z,7Z,10Z,13Z,16Z,19Z)/18:1(9Z)); PG(16:0/16:0); PGP(22:6(4Z,7Z,10Z,13Z,16Z,19Z)/18:1(9Z)); Phosphate; Pyrophosphate; Water

## Reactions among these elements
1. Dihydroxyacetone phosphate + NADH => Glycerol 3-phosphate + NAD; catalyst: Glycerol-3-phosphate dehydrogenase [NAD(+)], cytoplasmic (GPD1)
2. Docosahexaenoyl-CoA + Glycerol 3-phosphate => Coenzyme A + LysoPA(22:6(4Z,7Z,10Z,13Z,16Z,19Z)/0:0); catalyst: Glycerol-3-phosphate acyltransferase (GPAM)
3. LysoPA(22:6(4Z,7Z,10Z,13Z,16Z,19Z)/0:0) + Oleoyl-CoA => PA(22:6(4Z,7Z,10Z,13Z,16Z,19Z)/18:1(9Z)) + Coenzyme A; catalyst: 1-Acyl-sn-glycerol-3-phosphate acyltransferase epsilon (AGPAT5)
4. Cytidine triphosphate + PA(22:6(4Z,7Z,10Z,13Z,16Z,19Z)/18:1(9Z)) => Pyrophosphate + CDP-DG(22:6(4Z,7Z,10Z,13Z,16Z,19Z)/18:1(9Z)); catalyst: Phosphatidate cytidylyltransferase 2 (CDS2)
5. CDP-DG(22:6(4Z,7Z,10Z,13Z,16Z,19Z)/18:1(9Z)) + Glycerol 3-phosphate => PGP(22:6(4Z,7Z,10Z,13Z,16Z,19Z)/18:1(9Z)) + Cytidine monophosphate; catalyst: CDP-diacylglycerol--glycerol-3-phosphate 3-phosphatidyltransferase, mitochondrial (PGS1)

## References
PMID 16678169, PMID 21173190, PMID 22409430, PMID 16460752, PMID 24549054, PMID 7772607, PMID 14702039, PMID 17974005